A KEGG organism pathway
Organism: Bacillus subtilis PY79 (Prokaryotes > Bacteria > Bacilli > Bacillus)
Projected from a reference pathway through KEGG orthologs, so not all of it need apply to this organism.
Only part of this genome's gene assignments is listed here.

## Reactions
UDP-glucose => UDP-glucuronate. UDP-glucose + H2O + 2 NAD+ <=> UDP-glucuronate + 2 NADH + 2 H+ (R00286, EC 1.1.1.22). Catalysed by UDPglucose 6-dehydrogenase: U712_15330, U712_17840, U712_18190.
L-Ribulose 5-phosphate <=> D-Xylulose 5-phosphate (R05850, EC 5.1.3.4). Catalysed by L-ribulose-5-phosphate 4-epimerase: U712_14235.
D-Glucuronolactone <=> D-Glucarate. D-Glucuronolactone + NAD+ + 2 H2O <=> D-Glucarate + NADH + H+ (R02957, EC 1.2.1.3). Catalysed by aldehyde dehydrogenase (NAD+): U712_10180, U712_19145, U712_19615, U712_20165.
D-Glucarate <=> 5-Dehydro-4-deoxy-D-glucarate. D-Glucarate <=> 5-Dehydro-4-deoxy-D-glucarate + H2O (R02752, EC 4.2.1.40). Catalysed by glucarate dehydratase: U712_01270.
5-Dehydro-4-deoxy-D-glucarate <=> 2,5-Dioxopentanoate. 5-Dehydro-4-deoxy-D-glucarate <=> 2,5-Dioxopentanoate + H2O + CO2 (R02279, EC 4.2.1.41). Catalysed by 5-dehydro-4-deoxyglucarate dehydratase: U712_01255.
2,5-Dioxopentanoate <=> 2-Oxoglutarate. 2,5-Dioxopentanoate + NADP+ + H2O <=> 2-Oxoglutarate + NADPH + H+ (R00264, EC 1.2.1.3). Catalysed by aldehyde dehydrogenase (NAD+): U712_10180, U712_19145, U712_19615, U712_20165.
D-Glucarate <=> 2-Dehydro-3-deoxy-D-glucarate. D-Glucarate <=> 2-Dehydro-3-deoxy-D-glucarate + H2O (R08056, EC 4.2.1.40). Catalysed by glucarate dehydratase: U712_01270.
D-Galactarate <=> 5-Dehydro-4-deoxy-D-glucarate. D-Galactarate <=> 5-Dehydro-4-deoxy-D-glucarate + H2O (R05608, EC 4.2.1.42). Catalysed by galactarate dehydratase: U712_01280.

This pathway is Ascorbate and aldarate metabolism - Bacillus subtilis PY79.
KEGG pathway bsp00053
Class: Metabolism > Carbohydrate metabolism
